L_acidophilus_NCFM (cumbof/muODE): peptidoglycan maturation (meso-diaminopimelate containing)
Organism: an organism or community that the file does not name
5 reactions and 5 genes.

- H2O + two linked disacharide pentapeptide murein units (uncrosslinked, middle of chain) <=> D-Alanine + two linked disacharide pentapeptide and tetrapeptide murein units (uncrosslinked, middle of chain) in the cytosol. murein D,D-carboxypeptidase (murein5p5p) (periplasm) (EC 3.4.16.4), encoded by NC_006814_3_1098 or NC_006814_3_1427 or NC_006814_3_1510 or NC_006814_3_1519 or NC_006814_3_768.
- D-Alanine + two disacharide linked murein units, tetrapeptide corsslinked tetrapeptide (A2pm->D-ala) (middle of chain) => H2O + two disacharide linked murein units, pentapeptide crosslinked tetrapeptide (A2pm->D-ala) (middle of chain) in the cytosol. murein D,D-carboxypeptidase (murein5px4p) (periplasm) (EC 3.4.16.4), encoded by NC_006814_3_1098 or NC_006814_3_1427 or NC_006814_3_1510 or NC_006814_3_1519 or NC_006814_3_768.
- D-Alanine + three disacharide linked murein units (tetrapeptide crosslinked tetrapeptide (A2pm->D-ala) & tetrapeptide corsslinked tetrapeptide (A2pm->D-ala)) (middle of chain) => H2O + three disacharide linked murein units (pentapeptide crosslinked tetrapeptide (A2pm->D-ala) tetrapeptide corsslinked tetrapeptide (A2pm->D-ala)) (middle of chain) in the cytosol. murein D,D-carboxypeptidase (murein5px4px4p) (periplasm) (EC 3.4.16.4), encoded by NC_006814_3_1098 or NC_006814_3_1427 or NC_006814_3_1510 or NC_006814_3_1519 or NC_006814_3_768.
- H2O + two linked disacharide pentapeptide and tetrapeptide murein units (uncrosslinked, middle of chain) <=> D-Alanine + two linked disacharide tetrapeptide murein units (uncrosslinked, middle of chain) in the cytosol. murein D,D-carboxypeptidase (murein5p4p) (periplasm) (EC 3.4.16.4), encoded by NC_006814_3_1098 or NC_006814_3_1427 or NC_006814_3_1510 or NC_006814_3_1519 or NC_006814_3_768.
- H2O + two linked disacharide pentapeptide and tripeptide murein units (uncrosslinked, middle of chain) <=> D-Alanine + two linked disacharide tetrapeptide and tripeptide murein units (uncrosslinked, middle of chain) in the cytosol. murein D,D-carboxypeptidase (murein5p3p) (periplasm) (EC 3.4.16.4), encoded by NC_006814_3_1098 or NC_006814_3_1427 or NC_006814_3_1510 or NC_006814_3_1519 or NC_006814_3_768.

Genes: NC_006814_3_1098, NC_006814_3_1427, NC_006814_3_1510, NC_006814_3_1519, NC_006814_3_768